SRR9220113.asm1 (Gibbons-Lab/2021_microbiome_course_data): Methylglyoxal Metabolism
Organism: an organism or community that the file does not name
8 reactions and 16 genes.
The model file names no subsystems; reactions are grouped by the subsystem or pathway that their identifiers have in BiGG, VMH, KEGG or MetaCyc, so a group may be only a fragment of its pathway.

- Aminoacetone + H2O + O2 => Hydrogen peroxide + Methylglyoxal + Ammonium in the cytosol. Aminoacetone:oxygen oxidoreductase(deaminating)(flavin-containing) (EC 1.4.3.21, 1.4.3.4, 1.4.3.6), no gene assigned.
- H+ + Methylglyoxal + NADPH => Acetol cytosol + NADP+ in the cytosol. Aldose reductase (methylglyoxal) (EC 1.1.1.-), encoded by k141_133_15 or k141_133_24 or k141_187_54 or k141_268_91 or k141_294_78 or k141_304_39 or k141_37_89 or k141_46_1 or k141_76_5.
- H2O + Methylglyoxal => H+ + D-Lactate in the cytosol. Glyoxalase III (EC 4.2.1.130), encoded by k141_182_68.
- H+ + Methylglyoxal + NADH => D-Lactaldehyde + NAD+ in the cytosol. D-Lactaldehyde:NAD+ 1-oxidoreductase (EC 1.1.1.78, 1.1.1.79), encoded by k141_133_24 or k141_304_39 or k141_6_51.
- H+ + D-Lactaldehyde + NADH <=> (R)-Propane-1,2-diol + NAD+ in the cytosol. Lacaldehyde reductase (R-propane-1,2-diol forming) (EC 1.1.1.77), encoded by k141_133_24 or k141_304_77.
- Reduced glutathione + Methylglyoxal => (R)-S-Lactoylglutathione in the cytosol. Lactoylglutathione lyase (EC 4.4.1.5), encoded by k141_122_2 or k141_182_68 or k141_294_44.
- H2O + (R)-S-Lactoylglutathione => Reduced glutathione + H+ + D-Lactate in the cytosol. Hydroxyacylglutathione hydrolase (EC 3.1.2.6), encoded by k141_182_68 or k141_268_86.
- Dihydroxyacetone phosphate => Methylglyoxal + Phosphate in the cytosol. Methylglyoxal synthase (EC 4.2.3.3), encoded by k141_287_162 (can also be spontaneous).

Genes: k141_133_15, k141_133_24, k141_187_54, k141_268_91, k141_294_78, k141_304_39, k141_37_89, k141_46_1, k141_76_5, k141_182_68, k141_268_86, k141_6_51, k141_304_77, k141_122_2, k141_294_44, k141_287_162